One subsystem of RPMI_8226 (SysBioChalmers/EnzymeConstrained_humanModels), a genome-scale metabolic model of Homo sapiens: 6 reactions and 106 genes.

1. HMR_7624, EC 3.2.2.19
   [protein]-omega-N-(ADP-D-ribosyl)-L-arginine + H2O -> [protein]-L-arginine + ADP-ribose  (cytosol)
   Genes: ADPRH

2. HMR_7622, EC 3.5.3.15
   [protein]-L-arginine + H2O -> [protein]-L-citrulline + NH4+  (cytosol)
   Genes: PADI4

3. HMR_7626, EC 3.2.2.19
   H2O + N(omega)-(ADP-D-ribosyl)-L-arginine -> ADP-ribose + arginine  (cytosol)
   Genes: ADPRH

4. HMR_7621
   [protein] + arginine -> [protein]-L-arginine + H2O  (cytosol)

5. HMR_7617, EC 2.7.10.1, 2.7.10.2, 2.7.12.1, 2.7.12.2
   [protein]-L-tyrosine + ATP -> [protein]-tyrosine-phosphate + ADP + H+  (cytosol)
   Genes: (MAP2K2 and MAP2K1) or DYRK4 or BTK or FYN or CLK1 or MAP2K3 or TNK2 or MAP2K4 or FGFR2 or TESK2 or MAP2K7 or TYRO3 or ABL1 or CSK or TYK2 or EPHB6 or TESK1 or TTK or CLK4 or ZAP70 or DYRK2 or EPHB2 or BLK or MAP2K5 or IGF1R or LMTK3 or ABL2 or MERTK or KIT or DYRK1A or FGFR4 or JAK1 or RYK or MST1R or LMTK2 or SYK or SPRYD3 or PBK or INSR or PEAK1 or TNK1 or YES1 or CLK2 or CLK3 or ROR1 or EPHB4 or DDR1 or LYN

6. HMR_7618, EC 3.1.3.48
   [protein]-tyrosine-phosphate + H2O -> [protein]-L-tyrosine + Pi  (cytosol)
   Genes: PTPRU or EYA2 or PTPN18 or PTPN23 or PTPRC or DUSP12 or SSH1 or PTPN4 or MTMR3 or CDKN3 or CDC25B or EYA1 or DUSP3 or PTPMT1 or DUSP16 or PTPN6 or PTP4A1 or EPM2A or DUSP22 or DNAJC6 or DUSP1 or DUSP4 or PTPN12 or STYXL1 or PTPRA or DUSP5 or DUSP6 or SSH2 or PTPRF or DUSP10 or ACP1 or PTPN7 or DUSP11 or PTPRJ or PTPRK or PTPRD or DUSP2 or EYA3 or CDC25C or DUSP23 or CDC25A or DUSP7 or PTPN9 or SSH3 or PTPRM or PTPN2 or PTPN11 or PTP4A2 or PTP4A3 or DUSP8 or DUSP28 or PTPN1 or CHMP4A or TPTE or DUSP14

Subsystem: Protein modification